Amino sugar and nucleotide sugar metabolism - Streptomyces sp. ID38640
KEGG pathway stid00520
Organism: Streptomyces sp. ID38640 (Prokaryotes > Bacteria > Actinomycetota > Streptomyces)
The steps and any description are KEGG's general ones. This genome's genes are matched to them by orthology.
Only part of this genome's gene assignments is listed here.
Class: Metabolism > Glycan biosynthesis and metabolism

[UDP-GlcNAc biosynthesis, prokaryotes, Fru-6P => UDP-GlcNAc (module M00909, complete in this genome)]
Step 1: D-Fructose 6-phosphate => D-Glucosamine 6-phosphate. L-Glutamine + D-Fructose 6-phosphate <=> L-Glutamate + D-Glucosamine 6-phosphate (R00768, EC 2.6.1.16). Catalysed by glutamine---fructose-6-phosphate transaminase (isomerizing): glmS (G7Z12_21035), glmS (G7Z12_24050).
Step 2: D-Glucosamine 6-phosphate <=> alpha-D-Glucosamine 1-phosphate. Reaction R02060.
Step 3: alpha-D-Glucosamine 1-phosphate => N-Acetyl-alpha-D-glucosamine 1-phosphate. Acetyl-CoA + alpha-D-Glucosamine 1-phosphate <=> CoA + N-Acetyl-alpha-D-glucosamine 1-phosphate (R05332, EC 2.3.1.157). Catalysed by bifunctional UDP-N-acetylglucosamine pyrophosphorylase / glucosamine-1-phosphate N-acetyltransferase: glmU (G7Z12_22390).
Step 4: N-Acetyl-alpha-D-glucosamine 1-phosphate => UDP-N-acetyl-alpha-D-glucosamine. UTP + N-Acetyl-alpha-D-glucosamine 1-phosphate <=> Diphosphate + UDP-N-acetyl-alpha-D-glucosamine (R00416, EC 2.7.7.23). Catalysed by bifunctional UDP-N-acetylglucosamine pyrophosphorylase / glucosamine-1-phosphate N-acetyltransferase: glmU.

[GDP-Man biosynthesis, Fru-6P => GDP-Man (module M01000, complete in this genome)]
Step 1: D-Fructose 6-phosphate <=> D-Mannose 6-phosphate. D-Mannose 6-phosphate <=> D-Fructose 6-phosphate (R00772, EC 5.3.1.8). Catalysed by mannose-6-phosphate isomerase: manA (G7Z12_22980).
Step 2: D-Mannose 6-phosphate <=> D-Mannose 1-phosphate (R01818, EC 5.4.2.8). Catalysed by phosphomannomutase: G7Z12_22965.
Step 3: D-Mannose 1-phosphate <=> GDP-mannose. GTP + D-Mannose 1-phosphate <=> Diphosphate + GDP-mannose (R00885, EC 2.7.7.13). Catalysed by mannose-1-phosphate guanylyltransferase: G7Z12_22915.

[Further reactions]
* D-Glucose 1-phosphate <=> UDP-glucose. UTP + D-Glucose 1-phosphate <=> Diphosphate + UDP-glucose (R00289, EC 2.7.7.9). Catalysed by UTP--glucose-1-phosphate uridylyltransferase: galU (G7Z12_21990).
* alpha-D-Galactose => alpha-D-Galactose 1-phosphate. ATP + alpha-D-Galactose <=> ADP + alpha-D-Galactose 1-phosphate (R01092, EC 2.7.1.6). Catalysed by galactokinase: galK (G7Z12_22300).
* UDP-glucose <=> UDP-alpha-D-galactose (R00291, EC 5.1.3.2). Catalysed by UDP-glucose 4-epimerase: galE (G7Z12_22295), galE (G7Z12_23155).
* N-Acetyl-D-glucosamine 6-phosphate => D-Glucosamine 6-phosphate. N-Acetyl-D-glucosamine 6-phosphate + H2O <=> D-Glucosamine 6-phosphate + Acetate (R02059, EC 3.5.1.25). Catalysed by N-acetylglucosamine-6-phosphate deacetylase: nagA (G7Z12_14920).
* N-Acetylmuramic acid 6-phosphate <=> N-Acetyl-D-glucosamine 6-phosphate. (R)-Lactate + N-Acetyl-D-glucosamine 6-phosphate <=> N-Acetylmuramic acid 6-phosphate + H2O (R08555, EC 4.2.1.126). Catalysed by N-acetylmuramic acid 6-phosphate etherase: murQ (G7Z12_14850).
* alpha-D-Glucose 6-phosphate <=> beta-D-Fructose 6-phosphate (R02740, EC 5.3.1.9). Catalysed by glucose-6-phosphate isomerase: pgi (G7Z12_28285).
* alpha-D-Glucose 6-phosphate <=> D-Fructose 6-phosphate (R13199, EC 5.3.1.9). Catalysed by glucose-6-phosphate isomerase: pgi.

[Modules complete in this genome]
* UDP-Gal biosynthesis, Gal => UDP-Gal (M00554)
* UDP-GlcNAc biosynthesis, prokaryotes, Fru-6P => UDP-GlcNAc (M00909)
* UDP-MurNAc biosynthesis, Fru-6P => UDP-MurNAc (M00995)
* GDP-Man biosynthesis, Fru-6P => GDP-Man (M01000)
